Organism: Escherichia coli
Category: Metabolite Pathway / Metabolic

## Description
Phospholipids are membrane components in E. coli. The major phospholipids of E. coli are phosphatidylethanolamine, phosphatidylglycerol, and cardiolipin. All phospholipids contain sn-glycerol-3-phosphate esterified with fatty acids at the sn-1 and sn-2 positions. The reaction starts from a glycerone phosphate (dihydroxyacetone phosphate) produced in glycolysis. The glycerone phosphate is transformed into an sn-glycerol 3-phosphate (glycerol 3 phosphate) by NADPH-driven glycerol-3-phosphate dehydrogenase. sn-Glycerol 3-phosphate is transformed to a 1-acyl-sn-glycerol 3-phosphate (lysophosphatidic acid). This can be achieved by an sn-glycerol-3-phosphate acyltransferase that interacts either with a long-chain acyl-CoA or with an acyl-[acp]. The 1-acyl-sn-glycerol 3-phosphate is transformed into a 1,2-diacyl-sn-glycerol 3-phosphate (phosphatidic acid) through a 1-acylglycerol-3-phosphate O-acyltransferase. This compound is then converted into a CPD-diacylglycerol through a CTP phosphatidate cytididyltransferase. CPD-diacylglycerol can be transformed either into an L-1-phosphatidylserine or an L-1-phosphatidylglycerol-phosphate through a phosphatidylserine synthase or a phosphatidylglycerophosphate synthase, respectively. The L-1-phosphatidylserine transforms into L-1-phosphatidylethanolamine through a phosphatidylserine decarboxylase. On the other hand, L-1-phosphatidylglycerol-phosphate gets transformed into an L-1-phosphatidyl-glycerol through a phosphatidylglycerophosphatase. These 2 products combine to produce a cardiolipin and an ethanolamine. The L-1 phosphatidyl-glycerol can also interact with cardiolipin synthase resulting in a glycerol and a cardiolipin.

## Proteins
1-acyl-sn-glycerol-3-phosphate acyltransferase (plsC, P26647); Glycerol-3-phosphate dehydrogenase [NAD(P)+] (gpsA, P0A6S7); Phosphatidylglycerophosphatase A (pgpA, P18200); CDP-diacylglycerol--serine O-phosphatidyltransferase (pssA, P23830); Acyl carrier protein (acpP, P0A6A8); Glycerol-3-phosphate acyltransferase (plsB, P0A7A7); CDP-diacylglycerol--glycerol-3-phosphate 3-phosphatidyltransferase (pgsA, P0ABF8); cardiolipin synthase c (clsC, P75919); Phosphatidate cytidylyltransferase (cdsA, P0ABG1); Phosphatidylserine decarboxylase proenzyme (psd, P0A8K1); Phosphatidylglycerophosphatase B (pgpB, P0A924)

## Metabolites
CDP-DG(19:1(9Z)/18:1(9Z)); CL(16:1(9Z)/16:0/17:0cycw7c/16:1(9Z)); Carbon dioxide; Coenzyme A; Cytidine monophosphate; Cytidine triphosphate; DG(19:1(9Z)/18:1(9Z)/0:0); Dihydroxyacetone phosphate; Ethanolamine; Glycerol 3-phosphate; Hydrogen Ion; L-Serine; LPA(18:1(9Z)/0:0); NADP; NADPH; Octadecenoyl-CoA (N-C18:1CoA); PE(16:0/17:0cycw7c); PG(16:1(9Z)/16:1(9Z)); PGP(16:1(9Z)/16:1(9Z)); PGP(18:1(9Z)/18:1(9Z)); PS(16:0/17:0); PS(19:iso/18:1(9Z)); Phosphate; Pyrophosphate; Stearoyl-CoA; Water

## Reactions and transport
1. Dihydroxyacetone phosphate + Hydrogen Ion + NADPH => NADP + Glycerol 3-phosphate; enzyme: glycerol-3-phosphate dehydrogenase (aerobic) (gpsA); EC 1.1.1.94
2. Acyl carrier protein (acpP) + Glycerol 3-phosphate => Acyl carrier protein (acpP) + LPA(18:1(9Z)/0:0); enzyme: Glycerol-3-phosphate acyltransferase (plsB)
3. LPA(18:1(9Z)/0:0) + Stearoyl-CoA => Coenzyme A + DG(19:1(9Z)/18:1(9Z)/0:0); enzyme: 1-acyl-sn-glycerol-3-phosphate acyltransferase (plsC)
4. Cytidine triphosphate + Hydrogen Ion + DG(19:1(9Z)/18:1(9Z)/0:0) => CDP-DG(19:1(9Z)/18:1(9Z)) + Pyrophosphate; enzyme: Phosphatidate cytidylyltransferase (cdsA)
5. CDP-DG(19:1(9Z)/18:1(9Z)) + Glycerol 3-phosphate => Cytidine monophosphate + Hydrogen Ion + PGP(18:1(9Z)/18:1(9Z)); enzyme: CDP-diacylglycerol--glycerol-3-phosphate 3-phosphatidyltransferase (pgsA)
6. CDP-DG(19:1(9Z)/18:1(9Z)) + L-Serine => Cytidine monophosphate + Hydrogen Ion + PS(19:iso/18:1(9Z)); enzyme: CDP-diacylglycerol--serine O-phosphatidyltransferase (pssA)
7. Acyl carrier protein (acpP) + LPA(18:1(9Z)/0:0) => Acyl carrier protein (acpP) + DG(19:1(9Z)/18:1(9Z)/0:0); enzyme: 1-acyl-sn-glycerol-3-phosphate acyltransferase (plsC)
8. Octadecenoyl-CoA (N-C18:1CoA) + Glycerol 3-phosphate => Coenzyme A + LPA(18:1(9Z)/0:0); enzyme: Glycerol-3-phosphate acyltransferase (plsB)
9. PS(16:0/17:0) + Hydrogen Ion => PE(16:0/17:0cycw7c) + Carbon dioxide; enzyme: Phosphatidylserine decarboxylase proenzyme (psd)
10. PGP(16:1(9Z)/16:1(9Z)) + Water => PG(16:1(9Z)/16:1(9Z)) + Phosphate; enzyme: phosphatidylglycerophosphatase (pgpB, pgpA)
11. PE(16:0/17:0cycw7c) + PG(16:1(9Z)/16:1(9Z)) => CL(16:1(9Z)/16:0/17:0cycw7c/16:1(9Z)) + Ethanolamine; enzyme: cardiolipin synthase c (clsC)

## Linked pathways
glycolysis and pyruvate dehydrogenase (SMP00807)

## References
PMID 26443744, PMID 8041620, PMID 9278503, PMID 16738553, PMID 10074094, PMID 6251087, PMID 6997313, PMID 1557036, PMID 2995358, PMID 2002065, PMID 9205837, PMID 3042771, PMID 7610040, PMID 3003065, PMID 8195097, PMID 9097040, PMID 2846511, PMID 8940025

Pathway: Phospholipid Biosynthesis CL(16:1(9Z)/16:0/17:0cycw7/16:1(9Z)) (SMP0001511, PW001496)